SRR9274651.asm1 (Gibbons-Lab/2021_microbiome_course_data): Pentose and glucuronate interconversions
Organism: an organism or community that the file does not name
5 reactions and 3 genes.
The model file names no subsystems; reactions are grouped by the subsystem or pathway that their identifiers have in BiGG, VMH, KEGG or MetaCyc, so a group may be only a fragment of its pathway.

- D-Arabitol [extracellular space] + H+ [extracellular space] -> D-Arabitol [cytosol] + H+ [cytosol]. D-arabinitol transport in via proton symporter, encoded by k141_7_75.
- D-Arabitol + Nicotinamide adenine dinucleotide <-> H+ + Nicotinamide adenine dinucleotide - reduced + D-Xylulose in the cytosol. D-arabitol dehydrogenase (EC 1.1.1.11), no gene assigned.
- L-Arabinose + H+ + Nicotinamide adenine dinucleotide phosphate - reduced -> L Arabinitol + Nicotinamide adenine dinucleotide phosphate in the cytosol. Arabinose reductase (EC 1.1.1.2, 1.1.1.21), encoded by k141_10_194 or k141_1_17.
- H+ [extracellular space] + Ribitol [extracellular space] -> H+ [cytosol] + Ribitol [cytosol]. Ribitol transport in via proton symporter, encoded by k141_7_75.
- Nicotinamide adenine dinucleotide + Ribitol <-> H+ + Nicotinamide adenine dinucleotide - reduced + D-Ribulose in the cytosol. Ribitol dehydrogenase (EC 1.1.1.56), no gene assigned.

Genes: k141_7_75, k141_10_194, k141_1_17